One subsystem of phaeogem Thalassiosira pseudonana, a genome-scale metabolic model of Thalassiosira pseudonana: 6 reactions and 6 genes.

- NAD+ + H2O => AMP + β-nicotinamide D-ribonucleotide + 2 H+ in the cytosol. NAD+ phosphohydrolase, encoded by THAPSDRAFT_268408.
- nicotinamide + H2O => ammonium + nicotinate in the cytosol. Nicotinamide amidohydrolase, encoded by THAPSDRAFT_6607.
- nicotinate + 5-phospho-α-D-ribose 1-diphosphate + ATP + H2O => β-nicotinate D-ribonucleotide + diphosphate + ADP + phosphate in the cytosol. Nicotinate D-ribonucleotide:pyrophosphate phosphoribosyltransferase, encoded by THAPSDRAFT_268929.
- β-nicotinate D-ribonucleotide + ATP + H+ => nicotinate adenine dinucleotide + diphosphate in the cytosol. ATP:nicotinamide-nucleotide adenylyltransferase, encoded by (THAPSDRAFT_38925) or (THAPSDRAFT_19541).
- ATP + nicotinate adenine dinucleotide + L-glutamine + H2O => NAD+ + H+ + L-glutamate + AMP + diphosphate in the cytosol. glutamine-dependent NAD(+) synthetase, encoded by THAPS_269255.
- ammonium + ATP + nicotinate adenine dinucleotide => H+ + AMP + diphosphate + NAD+ in the cytosol. Deamino-NAD+:ammonia ligase (AMP-forming), encoded by THAPS_269255.

Genes: THAPS_269255, THAPSDRAFT_268408, THAPSDRAFT_38925, THAPSDRAFT_19541, THAPSDRAFT_6607, THAPSDRAFT_268929

Subsystem: NAD salvage pathway I (PNC VI cycle)